Gut microbiome atlas model msp_0968c: Lipopolysaccharide biosynthesis
Organism: Veillonella magna (metagenomic species pangenome msp_0968c)
16 reactions.
The model file names no subsystems; reactions are grouped by the subsystem or pathway that their identifiers have in BiGG, VMH, KEGG or MetaCyc, so a group may be only a fragment of its pathway.

1. 2-Dehydro-3-deoxy-D-octonate-8-phosphate (rxn02331), EC 2.5.1.55, 4.1.2.16
   H2O + Phosphoenolpyruvate + D-Arabinose5-phosphate -> Phosphate + H+ + 3-Deoxy-D-manno-octulosonate8-phosphate  (cytosol)

2. 3-Deoxy-D-manno-octulosonate-8-phosphate 8-phosphohydrolase (rxn02404), EC 3.1.3.45
   H2O + 3-Deoxy-D-manno-octulosonate8-phosphate -> Phosphate + H+ + KDO  (cytosol)

3. CTP:3-deoxy-D-manno-octulosonate cytidylyltransferase (rxn02405), EC 2.7.7.38
   CTP + KDO -> PPi + CMP-KDO  (cytosol)

4. 3-deoxy-D-manno-octulosonic acid transferase (rxn03182), EC 2.-.-.-
   CMP-KDO + Lipid IV(A) <-> CMP + KDO-lipid IV(A)  (cytosol)

5. 3-deoxy-D-manno-octulosonic acid transferase (rxn03439), EC 2.-.-.-
   CMP-KDO + KDO-lipid IV(A) <-> CMP + kdo2-lipid iva  (cytosol)

6. Endotoxin Synthesis (lauroyl transferase) (rxn06865), EC 2.3.1.-
   kdo2-lipid iva + Dodecanoyl-ACP -> Lauroyl-KDO2-lipid IV(A) + ACP  (cytosol)

7. sedoheptulose 7-phosphate isomerase (rxn03917), EC 5.-.-.-
   Sedoheptulose7-phosphate <-> D-Glycero-D-manno-heptose7-phosphate  (cytosol)

8. D-glycero-D-manno-heptose 7-phosphate kinase (rxn03918), EC 2.7.-.-, 2.7.1.-
   ATP + D-Glycero-D-manno-heptose7-phosphate -> ADP + D-Glycero-D-manno-heptose1-7-bisphosphate  (cytosol)

9. D-glycero-D-manno-heptose 1,7-bisphosphate phosphatase (rxn03919), EC 3.1.-.-
   H2O + D-Glycero-D-manno-heptose1-7-bisphosphate -> Phosphate + H+ + D-Glycero-D-manno-heptose1-phosphate  (cytosol)

10. D-glycero-D-manno-hepose 1-phosphate adenyltransferase (rxn03916), EC 2.7.-.-, 2.7.7.-
   ATP + D-Glycero-D-manno-heptose1-phosphate <-> PPi + ADP-D-glycero-D-manno-heptose  (cytosol)

11. ADP-D-glycero-D-manno-heptose 6-epimerase (rxn03511), EC 5.1.3.20
   ADP-D-glycero-D-manno-heptose <-> ADP-L-glycero-D-manno-heptose  (cytosol)

12. (R)-3-Hydroxytetradecanoly-[acyl-carrier-protein]:UDP-N-acetyl- (rxn06729), EC 2.3.1.129
   UDP-N-acetylglucosamine + HMA -> UDP-3-O-(beta-hydroxymyristoyl)-N-acetylglucosamine + ACP  (cytosol)

13. UDP-3-O-acetylglucosamine deacetylase (rxn03146), EC 3.5.1.-
   H2O + UDP-3-O-(beta-hydroxymyristoyl)-N-acetylglucosamine -> Acetate + UDP-3-O-(beta-hydroxymyristoyl)-D-glucosamine  (cytosol)

14. UDP-3-O-(3-hydroxymyristoyl)glucosamine acyltransferase (rxn06723), EC 2.3.1.-
   UDP-3-O-(beta-hydroxymyristoyl)-D-glucosamine + HMA -> H+ + UDP-2,3-bis(3-hydroxytetradecanoyl)glucosamine + ACP  (cytosol)

15. UDP-2,3-bis(3-hydroxytetradecanoyl)-beta-D-glucosamine:2,3-bis-(3- (rxn03159), EC 2.4.1.182
   UDP-2,3-bis(3-hydroxytetradecanoyl)glucosamine + Lipid X <-> UDP + Lipid A disaccharide  (cytosol)

16. ATP:2,3,2',3'-tetrakis(3-hydroxytetradecanoyl)-D-glucosaminyl-beta- (rxn03181), EC 2.7.1.130
   ATP + Lipid A disaccharide -> ADP + Lipid IV(A)  (cytosol)